Histidine metabolism in Frigoribacterium sp. Leaf164
Subsystem of Frigoribacterium sp. Leaf164 (dtriadis/ModelSEEDpy), a genome-scale metabolic model of Frigoribacterium sp. Leaf164. It holds 10 reactions and 11 genes.
The model file names no subsystems; reactions are grouped by the subsystem or pathway that their identifiers have in BiGG, VMH, KEGG or MetaCyc, so a group may be only a fragment of its pathway.

1. 5-Amino-2-oxopentanoate:2-oxoglutarate aminotransferase (rxn02320_c0), EC 2.6.1.9
   2-Oxoglutarate + L-histidinol-phosphate ⇌ L-Glutamate + imidazole acetol-phosphate  (cytosol)
   Genes: ASF82_RS08125 and ASF82_RS14855

2. 1-(5-phospho-D-ribosyl)-ATP:diphosphate phospho-alpha-D-ribosyl-transferase (rxn00789_c0), EC 2.4.2.17
   ATP + PRPP → PPi + H+ + Phosphoribosyl-ATP  (cytosol)
   Genes: ASF82_RS06135

3. Phosphoribosyl-ATP pyrophosphohydrolase (rxn02834_c0), EC 3.6.1.31
   H2O + Phosphoribosyl-ATP → PPi + 2 H+ + Phosphoribosyl-AMP  (cytosol)
   Genes: ASF82_RS06130

4. 1-(5-phospho-D-ribosyl)-AMP 1,6-hydrolase (rxn02835_c0), EC 3.5.4.19
   H2O + Phosphoribosyl-AMP ⇌ phosphoribosylformiminoaicar-phosphate  (cytosol)
   Genes: ASF82_RS06145

5. N-(5'-Phospho-D-ribosylformimino)-5-amino-1- (5''-phospho-D-ribosyl)-4-imidazolecarboxamide ketol-isomerase (rxn03175_c0), EC 5.3.1.16
   H+ + phosphoribosylformiminoaicar-phosphate ⇌ phosphoribulosylformimino-AICAR-phosphate  (cytosol)
   Genes: ASF82_RS08110

6. Imidazole-glycerol-3-phosphate synthase (rxn03135_c0), EC 2.4.2.-, 4.1.3.-, 4.3.2.10
   L-Glutamine + phosphoribulosylformimino-AICAR-phosphate → L-Glutamate + 2 H+ + D-erythro-imidazol-glycerol-phosphate + AICAR  (cytosol)
   Genes: ASF82_RS06140 and ASF82_RS08115

7. D-erythro-1-(Imidazol-4-yl)glycerol 3-phosphate hydro-lyase (rxn02473_c0), EC 4.2.1.19
   D-erythro-imidazol-glycerol-phosphate → H2O + imidazole acetol-phosphate  (cytosol)
   Genes: ASF82_RS08120

8. L-Histidinol-phosphate phosphohydrolase (rxn02160_c0), EC 3.1.3.15
   H2O + L-histidinol-phosphate → Phosphate + L-Histidinol  (cytosol)
   Genes: ASF82_RS04160

9. L-Histidinol:NAD+ oxidoreductase (rxn02159_c0), EC 1.1.1.23
   NAD + L-Histidinol ⇌ NADH + H+ + L-Histidinal  (cytosol)
   Genes: ASF82_RS06800

10. L-Histidinal:NAD+ oxidoreductase (rxn00863_c0), EC 1.1.1.23
   H2O + NAD + L-Histidinal → NADH + 2 H+ + L-Histidine  (cytosol)
   Genes: ASF82_RS06800

Genes: ASF82_RS08125, ASF82_RS14855, ASF82_RS06135, ASF82_RS04160, ASF82_RS06800, ASF82_RS06145, ASF82_RS08110, ASF82_RS06140, ASF82_RS08115, ASF82_RS06130, ASF82_RS08120